Blood group biosynthesis in Homo sapiens
Subsystem of HealthyGEM (ssbio/Alveolar-Macrophage), a genome-scale metabolic model of Homo sapiens. It holds 49 reactions and 15 genes.

reaction | equation | compartment | EC | gene rule | PMID
MAR08275 | LacCer pool + UDP-N-acetylglucosamine -> H+ + lc3Cer + UDP | Golgi apparatus | 2.4.1.206 | B3GNT5 | -
MAR08276 | lc3Cer + UDP-galactose -> H+ + lc4Cer + UDP | Golgi apparatus | 2.4.1.- | B3GALT5 | -
MAR08262 | GDP-L-fucose + lc4Cer -> GDP + H+ + type I H glycolipid | Golgi apparatus | 2.4.1.69 | FUT1 or FUT2 | -
MAR08263 | type I H glycolipid + UDP-N-acetyl-D-galactosamine -> H+ + type I A glycolipid + UDP | Golgi apparatus | - | ABO | -
MAR08264 | GDP-L-fucose + type I A glycolipid -> fucacgalfucgalacglcgalgluside heparan sulfate + GDP + H+ | Golgi apparatus | 2.4.1.65 | FUT5 or FUT6 or FUT3 | -
MAR08267 | type I H glycolipid + UDP-galactose -> H+ + type I B glycolipid + UDP | Golgi apparatus | 2.4.1.40 | ABO | -
MAR08268 | GDP-L-fucose + type I B glycolipid -> fucgalfucgalacglcgalgluside heparan sulfate + GDP + H+ | Golgi apparatus | 2.4.1.65 | FUT5 or FUT6 or FUT3 | -
MAR08271 | GDP-L-fucose + type I H glycolipid -> GDP + glycolipid + H+ | Golgi apparatus | 2.4.1.65 | FUT5 or FUT6 or FUT3 | -
Fucosyltransferase 3 (Galactoside 3 (4)-L-Fucosyltransferase, Lewis Blood Group Included) 1 | GDP-L-fucose + type I H glycolipid -> GDP + H+ + Leb Glycolipid | Golgi apparatus | 2.4.1.65 | FUT3 | 12424536, 12493760, 1977660
MAR08318 | CMP-N-acetylneuraminate + lc4Cer -> acngalacglcgalgluside heparan sulfate + CMP + H+ | Golgi apparatus | 2.4.99.6 | ST3GAL4 | -
MAR08319 | acngalacglcgalgluside heparan sulfate + GDP-L-fucose -> GDP + H+ + IV3Neu5Ac,III4Fuc-Lc4Cer | Golgi apparatus | - | FUT3 | -
MAR08277 | lc3Cer + UDP-galactose -> H+ + lactoneotetraosylceramide + UDP | Golgi apparatus | 2.4.1.- | B3GNT3 | -
MAR08278 | lactoneotetraosylceramide + UDP-N-acetylglucosamine -> H+ + nLc5Cer + UDP | Golgi apparatus | 2.4.1.- | B3GNT2 | -
MAR08279 | nLc5Cer [Golgi apparatus] + UDP-galactose [Golgi apparatus] -> H+ [Golgi apparatus] + nLc6Cer [cytosol] + UDP [Golgi apparatus] | several | 2.4.1.- | B3GNT3 | -
UDP-GlcNac:Betagal Beta-1, 3-N-Acetylglucosaminyltransferase 3, Golgi Apparatus | nLc5Cer + UDP-galactose -> H+ + nLc6Cer + UDP | Golgi apparatus | - | B3GNT3 | 10072769
MAR08291 | GDP-L-fucose + nLc6Cer -> GDP + H+ + VI2Fuc-nLc6 | Golgi apparatus | 2.4.1.69 | FUT1 or FUT2 | -
MAR08292 | UDP-N-acetyl-D-galactosamine + VI2Fuc-nLc6 -> acgalfucgalacglcgal14acglcgalgluside heparan sulfate + H+ + UDP | Golgi apparatus | 2.4.1.40 | ABO | -
MAR08293 | acgalfucgalacglcgal14acglcgalgluside heparan sulfate + UDP-galactose -> galacgalfucgalacglcgal14acglcgalgluside heparan sulfate + H+ + UDP | Golgi apparatus | 2.4.1.- | B3GNT3 | -
MAR08294 | galacgalfucgalacglcgal14acglcgalgluside heparan sulfate + GDP-L-fucose -> fucgalacgalfucgalacglcgal14acglcgalgluside heparan sulfate + GDP + H+ | Golgi apparatus | 2.4.1.69 | FUT1 or FUT2 | -
MAR08295 | fucgalacgalfucgalacglcgal14acglcgalgluside heparan sulfate + UDP-N-acetyl-D-galactosamine -> H+ + type IIIAb + UDP | Golgi apparatus | 2.4.1.40 | ABO | -
MAR08298 | UDP-galactose + VI2Fuc-nLc6 -> galfucgalacglcgal14acglcgalgluside heparan sulfate + H+ + UDP | Golgi apparatus | 2.4.1.40 | ABO | -
MAR08330 | GDP-L-fucose + VI2Fuc-nLc6 -> fucfucgalacglcgal14acglcgalgluside heparan sulfate + GDP + H+ | Golgi apparatus | 2.4.1.- | FUT9 | -
MAR08331 | fucfucgalacglcgal14acglcgalgluside heparan sulfate + GDP-L-fucose -> fucfucfucgalacglcgal14acglcgalgluside heparan sulfate + GDP + H+ | Golgi apparatus | 2.4.1.- | FUT9 | -
MAR08305 | nLc6Cer + UDP-N-acetylglucosamine -> H+ + nLc7Cer + UDP | Golgi apparatus | - | B3GNT2 | -
MAR08306 | nLc7Cer + UDP-galactose -> H+ + nLc8Cer + UDP | Golgi apparatus | 2.4.1.- | B3GNT3 | -
MAR08307 | GDP-L-fucose + nLc8Cer -> fucgalacglc13galacglcgal14acglcgalgluside heparan sulfate + GDP + H+ | Golgi apparatus | 2.4.1.- | FUT9 | -
MAR08308 | fucgalacglc13galacglcgal14acglcgalgluside heparan sulfate + GDP-L-fucose -> fucfucgalacglc13galacglcgal14acglcgalgluside heparan sulfate + GDP + H+ | Golgi apparatus | 2.4.1.- | FUT9 | -
MAR08309 | fucfucgalacglc13galacglcgal14acglcgalgluside heparan sulfate + GDP-L-fucose -> fucfucfucgalacglc13galacglcgal14acglcgalgluside heparan sulfate + GDP + H+ | Golgi apparatus | 2.4.1.- | FUT9 | -
MAR08316 | nLc6Cer + UDP-N-acetylglucosamine -> G00077 + H+ + UDP | Golgi apparatus | 2.4.1.150 | GCNT2 | -
MAR08317 | G00077 [Golgi apparatus] + UDP-galactose [Golgi apparatus] -> H+ [cytosol] + iso-nLc8Cer [cytosol] + UDP [Golgi apparatus] | several | 2.4.1.- | B3GNT3 | -
UDP-GlcNac:Betagal Beta-1, 3-N-Acetylglucosaminyltransferase 3, Golgi Apparatus | G00077 + UDP-galactose -> H+ + UDP + I-Antigen | Golgi apparatus | - | B3GNT3 | 10072769
Galactoside 2-Alpha-L-Fucosyltransferase 1 | 2 GDP-L-fucose + I-Antigen -> fucfucgalacglcgalacglcgal14acglcgalgluside heparan sulfate + 2 GDP + 2 H+ | Golgi apparatus | 2.4.1.69 | FUT1 | 2118655
MAR08302 | fucfucgalacglcgalacglcgal14acglcgalgluside heparan sulfate + 2 UDP-galactose -> galgalfucfucgalacglcgalacglcgal14acglcgalgluside heparan sulfate + 2 H+ + 2 UDP | Golgi apparatus | 2.4.1.40 | ABO | -
MAR08332 | GDP-L-fucose + nLc6Cer -> GDP + H+ + V3Fuc-nLc6Cer | Golgi apparatus | 2.4.1.- | FUT9 | -
MAR08333 | GDP-L-fucose + V3Fuc-nLc6Cer -> fucfuc132galacglcgal14acglcgalgluside heparan sulfate + GDP + H+ | Golgi apparatus | 2.4.1.- | FUT9 | -
MAR08334 | GDP-L-fucose + nLc6Cer -> GDP + H+ + III3Fuc-nLc6Cer | Golgi apparatus | 2.4.1.- | FUT9 | -
MAR08337 | CMP-N-acetylneuraminate + nLc6Cer -> CMP + H+ + VI3NeuAc-nLc6Cer | Golgi apparatus | 2.4.99.10 | ST3GAL6 | -
MAR08280 | GDP-L-fucose + lactoneotetraosylceramide -> GDP + H+ + type II H glycolipid | Golgi apparatus | 2.4.1.69 | FUT1 or FUT2 | -
MAR08281 | type II H glycolipid + UDP-galactose -> galfuc12gal14acglcgalgluside heparan sulfate + H+ + UDP | Golgi apparatus | 2.4.1.40 | ABO | -
MAR08284 | type II H glycolipid + UDP-N-acetyl-D-galactosamine -> acgalfuc12gal14acglcgalgluside heparan sulfate + H+ + UDP | Golgi apparatus | 2.4.1.40 | ABO | -
MAR08285 | acgalfuc12gal14acglcgalgluside heparan sulfate + UDP-galactose -> galacgalfuc12gal14acglcgalgluside heparan sulfate + H+ + UDP | Golgi apparatus | 2.4.1.- | B3GNT3 | -
MAR08286 | galacgalfuc12gal14acglcgalgluside heparan sulfate + GDP-L-fucose -> GDP + H+ + type III H glycolipid | Golgi apparatus | 2.4.1.69 | FUT1 or FUT2 | -
MAR08288 | type III H glycolipid + UDP-N-acetyl-D-galactosamine -> H+ + type III A glycolipid + UDP | Golgi apparatus | 2.4.1.40 | ABO | -
MAR08287 | GDP-L-fucose + type II H glycolipid -> GDP + glycolipid + H+ | Golgi apparatus | 2.4.1.- | FUT9 | -
Alpha- (1, 3)-Fucosyltransferase | GDP-L-fucose + type II H glycolipid -> GDP + H+ + Ley Glycolipid | Golgi apparatus | 2.4.1.152 | FUT9 | 10386598
MAR08322 | GDP-L-fucose + lactoneotetraosylceramide -> GDP + H+ + lacto-N-fucopentaosyl-III-ceramide | Golgi apparatus | 2.4.1.- | FUT9 | -
MAR08325 | CMP-N-acetylneuraminate + lactoneotetraosylceramide -> CMP + H+ + sialyl-3-paragloboside | Golgi apparatus | 2.4.99.10 | ST3GAL6 | -
MAR08326 | GDP-L-fucose + sialyl-3-paragloboside -> GDP + H+ + IV3NeuAc,III3Fuc-nLc4Cer | Golgi apparatus | 2.4.1.- | FUT9 | -
MAR08327 | CMP-N-acetylneuraminate + sialyl-3-paragloboside -> 3,8-LD1 + CMP + H+ | Golgi apparatus | 2.4.99.- | ST8SIA5 | -

Genes: FUT1, FUT2, ABO, FUT5, FUT6, FUT3, B3GNT5, B3GALT5, B3GNT3, B3GNT2, FUT9, GCNT2, ST3GAL4, ST3GAL6, ST8SIA5